Cardiolipin Biosynthesis CL(i-13:0/14:0/a-25:0/a-25:0) (SMP0310634)

Organism: Mus musculus
Category: Metabolite Pathway / Metabolic

Summary:
Cardiolipin (CL) is an important component of the inner mitochondrial membrane where it constitutes about 20% of the total lipid composition. It is essential for the optimal function of numerous enzymes that are involved in mitochondrial energy metabolism (Wikipedia). Cardiolipin biosynthesis occurs mainly in the mitochondria, but there also exists an alternative synthesis route for CDP-diacylglycerol that takes place in the endoplasmic reticulum. This second route may supplement this pathway. All membrane-localized enzymes are coloured dark green in the image. First, dihydroxyacetone phosphate (or glycerone phosphate) from glycolysis is used by the cytosolic enzyme glycerol-3-phosphate dehydrogenase [NAD(+)] to synthesize sn-glycerol 3-phosphate. Second, the mitochondrial outer membrane enzyme glycerol-3-phosphate acyltransferase esterifies an acyl-group to the sn-1 position of sn-glycerol 3-phosphate to form 1-acyl-sn-glycerol 3-phosphate (lysophosphatidic acid or LPA). Third, the enzyme 1-acyl-sn-glycerol-3-phosphate acyltransferase converts LPA into phosphatidic acid (PA or 1,2-diacyl-sn-glycerol 3-phosphate) by esterifying an acyl-group to the sn-2 position of the glycerol backbone. PA is then transferred to the inner mitochondrial membrane to continue cardiolipin synthesis. Fourth, magnesium-dependent phosphatidate cytidylyltransferase catalyzes the conversion of PA into CDP-diacylglycerol. Fifth, CDP-diacylglycerol--glycerol-3-phosphate 3-phosphatidyltransferase synthesizes phosphatidylglycerophosphate (PGP). Sixth, phosphatidylglycerophosphatase and protein-tyrosine phosphatase dephosphorylates PGP to form phosphatidylglycerol (PG). Last, cardiolipin synthase catalyzes the synthesis of cardiolipin by transferring a phosphatidyl group from a second CDP-diacylglycerol to PG. It requires a divalent metal cation cofactor.

References:
PMID 3027100, PMID 3755721, PMID 3015943, PMID 1721057, PMID 16682971, PMID 16141072